Purine synthesis in Variovorax paradoxus B4
Subsystem of AGORA2 Variovorax paradoxus B4, a genome-scale metabolic model of Variovorax paradoxus B4, version 2.01. It holds 12 reactions and 14 genes.

1. adenylsuccinate lyase, EC 4.3.2.2
   N6-(1,2-Dicarboxyethyl)-AMP ⇌ AMP + Fumarate  (cytosol)
   Genes: VAPA_RS32430 or VAPA_RS26335 or VAPA_RS16885 or VAPA_RS02975

2. adenylosuccinate lyase, EC 4.3.2.2
   (S)-2-[5-Amino-1-(5-phospho-D-ribosyl)imidazole-4-carboxamido]succinate ⇌ 5-Amino-1-(5-Phospho-D-ribosyl)imidazole-4-carboxamide + Fumarate  (cytosol)
   Genes: VAPA_RS32430 or VAPA_RS02975 or VAPA_RS16885 or VAPA_RS26335

3. Phosphoribosylaminoimidazolecarboxamide Formyltransferase, EC 2.1.2.3
   10-Formyltetrahydrofolate + 5-Amino-1-(5-Phospho-D-ribosyl)imidazole-4-carboxamide ⇌ 5-Formamido-1-(5-phospho-D-ribosyl)imidazole-4-carboxamide + 5,6,7,8-Tetrahydrofolate  (cytosol)
   Genes: VAPA_RS23420 and VAPA_RS23420

4. IMP Cyclohydrolase, EC 2.1.2.3, 3.5.4.10
   H2O + IMP ⇌ 5-Formamido-1-(5-phospho-D-ribosyl)imidazole-4-carboxamide  (cytosol)
   Genes: VAPA_RS23420 and VAPA_RS23420

5. Glutamine Phosphoribosyldiphosphate Amidotransferase, EC 2.4.2.14
   L-glutamine + H2O + 5-Phospho-alpha-D-ribose 1-diphosphate → L-glutamate + Diphosphate + 5-Phospho-beta-D-ribosylamine  (cytosol)
   Genes: VAPA_RS19200

6. phosphoribosylglycinamide synthetase, EC 6.3.4.13
   ATP + Glycine + 5-Phospho-beta-D-ribosylamine → ADP + N1-(5-Phospho-D-ribosyl)glycinamide + H+ + phosphate  (cytosol)
   Genes: VAPA_RS14080

7. phosphoribosylglycinamide formyltransferase, irreversible, EC 2.1.2.2
   10-Formyltetrahydrofolate + N1-(5-Phospho-D-ribosyl)glycinamide → N2-Formyl-N1-(5-phospho-D-ribosyl)glycinamide + H+ + 5,6,7,8-Tetrahydrofolate  (cytosol)
   Genes: VAPA_RS06625

8. Phosphoribosylformylglycinamidine Synthase, EC 6.3.5.3
   ATP + N2-Formyl-N1-(5-phospho-D-ribosyl)glycinamide + L-glutamine + H2O → ADP + 2-(Formamido)-N1-(5-phospho-D-ribosyl)acetamidine + L-glutamate + H+ + phosphate  (cytosol)
   Genes: unknown gene and VAPA_RS12850 and VAPA_RS12850

9. phosphoribosylaminoimidazole synthase, EC 6.3.3.1
   ATP + 2-(Formamido)-N1-(5-phospho-D-ribosyl)acetamidine → ADP + 5-amino-1-(5-phospho-D-ribosyl)imidazole + 2 H+ + phosphate  (cytosol)
   Genes: VAPA_RS07695

10. Phosphoribosylaminoimidazole carboxylase, EC 4.1.1.21
   5-amino-1-(5-phospho-D-ribosyl)imidazole + ATP + Bicarbonate → 5-amino-1-(5-phospho-D-ribosyl)imidazole-4-carboxylate + ADP + H+ + phosphate  (cytosol)
   Genes: VAPA_RS25965 and VAPA_RS25960

11. phosphoribosylaminoimidazolesuccinocarboxamide synthase, EC 6.3.2.6
   5-amino-1-(5-phospho-D-ribosyl)imidazole-4-carboxylate + L-aspartate + ATP → (S)-2-[5-Amino-1-(5-phospho-D-ribosyl)imidazole-4-carboxamido]succinate + ADP + H+ + phosphate  (cytosol)
   Genes: VAPA_RS25980

12. GAR transformylase-T, EC 2.1.2.-
   ATP + Formate + N1-(5-Phospho-D-ribosyl)glycinamide → ADP + N2-Formyl-N1-(5-phospho-D-ribosyl)glycinamide + H+ + phosphate  (cytosol)
   Genes: VAPA_RS25170